Fatty acid degradation - Enterobacter hormaechei subsp. xiangfangensis
KEGG pathway exf00071
Organism: Enterobacter hormaechei subsp. xiangfangensis (Prokaryotes > Bacteria > Enterobacteria > Enterobacter)
The steps and any description are KEGG's general ones. This genome's genes are matched to them by orthology.
Class: Metabolism > Lipid metabolism

beta-Oxidation (module M00087, complete in this genome)
Step 1: Palmitoyl-CoA => trans-Hexadec-2-enoyl-CoA. Palmitoyl-CoA + FAD <=> trans-Hexadec-2-enoyl-CoA + FADH2 (R01279, EC 1.3.99.-). Catalysed by acyl-CoA dehydrogenase: fadE (BFV63_04420).
Step 2: trans-Hexadec-2-enoyl-CoA <=> (S)-3-Hydroxyhexadecanoyl-CoA. (S)-3-Hydroxyhexadecanoyl-CoA <=> trans-Hexadec-2-enoyl-CoA + H2O (R04738, EC 4.2.1.17). Catalysed by enoyl-CoA hydratase: BFV63_10455; 3-hydroxyacyl-CoA dehydrogenase / enoyl-CoA hydratase / 3-hydroxybutyryl-CoA epimerase: BFV63_15425; 3-hydroxyacyl-CoA dehydrogenase / enoyl-CoA hydratase / 3-hydroxybutyryl-CoA epimerase / enoyl-CoA isomerase: BFV63_21140.
Step 3: (S)-3-Hydroxyhexadecanoyl-CoA <=> 3-Oxopalmitoyl-CoA. (S)-3-Hydroxyhexadecanoyl-CoA + NAD+ <=> 3-Oxopalmitoyl-CoA + NADH + H+ (R04737, EC 1.1.1.35). Catalysed by 3-hydroxyacyl-CoA dehydrogenase / enoyl-CoA hydratase / 3-hydroxybutyryl-CoA epimerase: BFV63_15425; 3-hydroxyacyl-CoA dehydrogenase / enoyl-CoA hydratase / 3-hydroxybutyryl-CoA epimerase / enoyl-CoA isomerase: BFV63_21140.
Step 4: 3-Oxopalmitoyl-CoA <=> Tetradecanoyl-CoA + Acetyl-CoA. Tetradecanoyl-CoA + Acetyl-CoA <=> CoA + 3-Oxopalmitoyl-CoA (R03991, EC 2.3.1.16). Catalysed by acetyl-CoA acyltransferase: fadI (BFV63_15430), fadA (BFV63_21145).
Step 5: Tetradecanoyl-CoA => trans-Tetradec-2-enoyl-CoA. Tetradecanoyl-CoA + FAD <=> trans-Tetradec-2-enoyl-CoA + FADH2 (R03990, EC 1.3.99.-). Catalysed by acyl-CoA dehydrogenase: fadE.
Step 6: trans-Tetradec-2-enoyl-CoA <=> (S)-3-Hydroxytetradecanoyl-CoA. (S)-3-Hydroxytetradecanoyl-CoA <=> trans-Tetradec-2-enoyl-CoA + H2O (R04740, EC 4.2.1.17). Catalysed by enoyl-CoA hydratase: BFV63_10455; 3-hydroxyacyl-CoA dehydrogenase / enoyl-CoA hydratase / 3-hydroxybutyryl-CoA epimerase: BFV63_15425; 3-hydroxyacyl-CoA dehydrogenase / enoyl-CoA hydratase / 3-hydroxybutyryl-CoA epimerase / enoyl-CoA isomerase: BFV63_21140.
Step 7: (S)-3-Hydroxytetradecanoyl-CoA <=> 3-Oxotetradecanoyl-CoA. (S)-3-Hydroxytetradecanoyl-CoA + NAD+ <=> 3-Oxotetradecanoyl-CoA + NADH (R04739, EC 1.1.1.35). Catalysed by 3-hydroxyacyl-CoA dehydrogenase / enoyl-CoA hydratase / 3-hydroxybutyryl-CoA epimerase: BFV63_15425; 3-hydroxyacyl-CoA dehydrogenase / enoyl-CoA hydratase / 3-hydroxybutyryl-CoA epimerase / enoyl-CoA isomerase: BFV63_21140.
Step 8: 3-Oxotetradecanoyl-CoA <=> Lauroyl-CoA + Acetyl-CoA. Lauroyl-CoA + Acetyl-CoA <=> CoA + 3-Oxotetradecanoyl-CoA (R03858, EC 2.3.1.16). Catalysed by acetyl-CoA acyltransferase: fadI, fadA.
Step 9: Lauroyl-CoA => 2-trans-Dodecenoyl-CoA. Lauroyl-CoA + FAD <=> 2-trans-Dodecenoyl-CoA + FADH2 (R03857, EC 1.3.99.-). Catalysed by acyl-CoA dehydrogenase: fadE.
Step 10: 2-trans-Dodecenoyl-CoA <=> (S)-3-Hydroxydodecanoyl-CoA. (S)-3-Hydroxydodecanoyl-CoA <=> 2-trans-Dodecenoyl-CoA + H2O (R04170, EC 4.2.1.17). Catalysed by enoyl-CoA hydratase: BFV63_10455; 3-hydroxyacyl-CoA dehydrogenase / enoyl-CoA hydratase / 3-hydroxybutyryl-CoA epimerase: BFV63_15425; 3-hydroxyacyl-CoA dehydrogenase / enoyl-CoA hydratase / 3-hydroxybutyryl-CoA epimerase / enoyl-CoA isomerase: BFV63_21140.
Step 11: (S)-3-Hydroxydodecanoyl-CoA <=> 3-Oxododecanoyl-CoA. (S)-3-Hydroxydodecanoyl-CoA + NAD+ <=> 3-Oxododecanoyl-CoA + NADH + H+ (R04741, EC 1.1.1.35). Catalysed by 3-hydroxyacyl-CoA dehydrogenase / enoyl-CoA hydratase / 3-hydroxybutyryl-CoA epimerase: BFV63_15425; 3-hydroxyacyl-CoA dehydrogenase / enoyl-CoA hydratase / 3-hydroxybutyryl-CoA epimerase / enoyl-CoA isomerase: BFV63_21140.
Step 12: 3-Oxododecanoyl-CoA <=> Decanoyl-CoA + Acetyl-CoA. Decanoyl-CoA + Acetyl-CoA <=> CoA + 3-Oxododecanoyl-CoA (R04742, EC 2.3.1.16). Catalysed by acetyl-CoA acyltransferase: fadI, fadA.
Step 13: Decanoyl-CoA => trans-Dec-2-enoyl-CoA. Decanoyl-CoA + FAD <=> trans-Dec-2-enoyl-CoA + FADH2 (R04754, EC 1.3.99.-). Catalysed by acyl-CoA dehydrogenase: fadE.
Step 14: trans-Dec-2-enoyl-CoA <=> (S)-Hydroxydecanoyl-CoA. (S)-Hydroxydecanoyl-CoA <=> trans-Dec-2-enoyl-CoA + H2O (R04744, EC 4.2.1.17). Catalysed by enoyl-CoA hydratase: BFV63_10455; 3-hydroxyacyl-CoA dehydrogenase / enoyl-CoA hydratase / 3-hydroxybutyryl-CoA epimerase: BFV63_15425; 3-hydroxyacyl-CoA dehydrogenase / enoyl-CoA hydratase / 3-hydroxybutyryl-CoA epimerase / enoyl-CoA isomerase: BFV63_21140.
Step 15: (S)-Hydroxydecanoyl-CoA <=> 3-Oxodecanoyl-CoA. Reaction R04743. No gene is listed for this step.
Step 16: 3-Oxodecanoyl-CoA <=> Octanoyl-CoA + Acetyl-CoA. Octanoyl-CoA + Acetyl-CoA <=> CoA + 3-Oxodecanoyl-CoA (R03778, EC 2.3.1.16). Catalysed by acetyl-CoA acyltransferase: fadI, fadA.
Step 17: Octanoyl-CoA => trans-Oct-2-enoyl-CoA. Octanoyl-CoA + FAD <=> trans-Oct-2-enoyl-CoA + FADH2 (R03777, EC 1.3.99.-). Catalysed by acyl-CoA dehydrogenase: fadE.
Step 18: trans-Oct-2-enoyl-CoA <=> (S)-3-Hydroxyoctanoyl-CoA. (S)-3-Hydroxyoctanoyl-CoA <=> trans-Oct-2-enoyl-CoA + H2O (R04746, EC 4.2.1.17). Catalysed by enoyl-CoA hydratase: BFV63_10455; 3-hydroxyacyl-CoA dehydrogenase / enoyl-CoA hydratase / 3-hydroxybutyryl-CoA epimerase: BFV63_15425; 3-hydroxyacyl-CoA dehydrogenase / enoyl-CoA hydratase / 3-hydroxybutyryl-CoA epimerase / enoyl-CoA isomerase: BFV63_21140.
Step 19: (S)-3-Hydroxyoctanoyl-CoA <=> 3-Oxooctanoyl-CoA. (S)-3-Hydroxyoctanoyl-CoA + NAD+ <=> 3-Oxooctanoyl-CoA + NADH + H+ (R04745, EC 1.1.1.35). Catalysed by 3-hydroxyacyl-CoA dehydrogenase / enoyl-CoA hydratase / 3-hydroxybutyryl-CoA epimerase: BFV63_15425; 3-hydroxyacyl-CoA dehydrogenase / enoyl-CoA hydratase / 3-hydroxybutyryl-CoA epimerase / enoyl-CoA isomerase: BFV63_21140.
Step 20: 3-Oxooctanoyl-CoA <=> Hexanoyl-CoA + Acetyl-CoA. Hexanoyl-CoA + Acetyl-CoA <=> CoA + 3-Oxooctanoyl-CoA (R04747, EC 2.3.1.16). Catalysed by acetyl-CoA acyltransferase: fadI, fadA.
Step 21: Hexanoyl-CoA => trans-Hex-2-enoyl-CoA. Hexanoyl-CoA + FAD <=> trans-Hex-2-enoyl-CoA + FADH2 (R04751, EC 1.3.99.-). Catalysed by acyl-CoA dehydrogenase: fadE.
Step 22: trans-Hex-2-enoyl-CoA <=> (S)-Hydroxyhexanoyl-CoA. (S)-Hydroxyhexanoyl-CoA <=> trans-Hex-2-enoyl-CoA + H2O (R04749, EC 4.2.1.17). Catalysed by enoyl-CoA hydratase: BFV63_10455; 3-hydroxyacyl-CoA dehydrogenase / enoyl-CoA hydratase / 3-hydroxybutyryl-CoA epimerase: BFV63_15425; 3-hydroxyacyl-CoA dehydrogenase / enoyl-CoA hydratase / 3-hydroxybutyryl-CoA epimerase / enoyl-CoA isomerase: BFV63_21140.
Step 23: (S)-Hydroxyhexanoyl-CoA <=> 3-Oxohexanoyl-CoA. (S)-Hydroxyhexanoyl-CoA + NAD+ <=> 3-Oxohexanoyl-CoA + NADH + H+ (R04748, EC 1.1.1.35). Catalysed by 3-hydroxyacyl-CoA dehydrogenase / enoyl-CoA hydratase / 3-hydroxybutyryl-CoA epimerase: BFV63_15425; 3-hydroxyacyl-CoA dehydrogenase / enoyl-CoA hydratase / 3-hydroxybutyryl-CoA epimerase / enoyl-CoA isomerase: BFV63_21140.
Step 24: 3-Oxohexanoyl-CoA <=> Butanoyl-CoA + Acetyl-CoA. Acetyl-CoA + Butanoyl-CoA <=> CoA + 3-Oxohexanoyl-CoA (R01177, EC 2.3.1.16, 2.3.1.9). Catalysed by acetyl-CoA C-acetyltransferase: BFV63_17915; acetyl-CoA acyltransferase: fadI, fadA.
Step 25: Butanoyl-CoA => Crotonoyl-CoA. Butanoyl-CoA + FAD <=> FADH2 + Crotonoyl-CoA (R01175, EC 1.3.99.-). Catalysed by acyl-CoA dehydrogenase: fadE.
Step 26: Crotonoyl-CoA <=> (S)-3-Hydroxybutanoyl-CoA. (S)-3-Hydroxybutanoyl-CoA <=> Crotonoyl-CoA + H2O (R03026, EC 4.2.1.17). Catalysed by enoyl-CoA hydratase: BFV63_10455; 3-hydroxyacyl-CoA dehydrogenase / enoyl-CoA hydratase / 3-hydroxybutyryl-CoA epimerase: BFV63_15425; 3-hydroxyacyl-CoA dehydrogenase / enoyl-CoA hydratase / 3-hydroxybutyryl-CoA epimerase / enoyl-CoA isomerase: BFV63_21140.
Step 27: (S)-3-Hydroxybutanoyl-CoA <=> Acetoacetyl-CoA. (S)-3-Hydroxybutanoyl-CoA + NAD+ <=> Acetoacetyl-CoA + NADH + H+ (R01975, EC 1.1.1.35). Catalysed by 3-hydroxyacyl-CoA dehydrogenase / enoyl-CoA hydratase / 3-hydroxybutyryl-CoA epimerase: BFV63_15425; 3-hydroxyacyl-CoA dehydrogenase / enoyl-CoA hydratase / 3-hydroxybutyryl-CoA epimerase / enoyl-CoA isomerase: BFV63_21140.
Step 28: Acetoacetyl-CoA <=> Acetyl-CoA. 2 Acetyl-CoA <=> CoA + Acetoacetyl-CoA (R00238, EC 2.3.1.16, 2.3.1.9). Catalysed by acetyl-CoA C-acetyltransferase: BFV63_17915; acetyl-CoA acyltransferase: fadI, fadA.

Further reactions
* Hexadecanoic acid <=> Palmitoyl-CoA. ATP + Hexadecanoic acid + CoA <=> AMP + Palmitoyl-CoA + Diphosphate (R01280, EC 6.2.1.3). Catalysed by long-chain-fatty-acid---CoA ligase: BFV63_13025.
* (S)-3-Hydroxybutanoyl-CoA <=> (R)-3-Hydroxybutanoyl-CoA (R03276, EC 5.1.2.3). Catalysed by 3-hydroxyacyl-CoA dehydrogenase / enoyl-CoA hydratase / 3-hydroxybutyryl-CoA epimerase: BFV63_15425; 3-hydroxyacyl-CoA dehydrogenase / enoyl-CoA hydratase / 3-hydroxybutyryl-CoA epimerase / enoyl-CoA isomerase: BFV63_21140.
* Acyl-carrier protein + Long-chain fatty acid <=> Long-chain acyl-[acyl-carrier protein]. ATP + Long-chain fatty acid + Acyl-carrier protein <=> AMP + Diphosphate + Long-chain acyl-[acyl-carrier protein] (R01406, EC 6.2.1.20). Catalysed by acyl-[acyl-carrier-protein]-phospholipid O-acyltransferase / long-chain-fatty-acid--[acyl-carrier-protein] ligase: BFV63_17810.
* cis,cis-3,6-Dodecadienoyl-CoA <=> trans,cis-Lauro-2,6-dienoyl-CoA (R04756, EC 5.3.3.8). Catalysed by 3-hydroxyacyl-CoA dehydrogenase / enoyl-CoA hydratase / 3-hydroxybutyryl-CoA epimerase / enoyl-CoA isomerase: BFV63_21140.
* Primary alcohol <=> Aldehyde. Primary alcohol + NAD+ <=> Aldehyde + NADH + H+ (R00623, EC 1.1.1.1). Catalysed by alcohol dehydrogenase: BFV63_21775; S-(hydroxymethyl)glutathione dehydrogenase / alcohol dehydrogenase: BFV63_10710; acetaldehyde dehydrogenase / alcohol dehydrogenase: BFV63_12400; alcohol dehydrogenase, propanol-preferring: BFV63_11390.
* Aldehyde <=> Fatty acid. Aldehyde + NAD+ + H2O <=> Fatty acid + NADH + H+ (R00631, EC 1.2.1.3). Catalysed by aldehyde dehydrogenase (NAD+): BFV63_02890.
* Oxidized rubredoxin => Reduced rubredoxin. 2 Reduced rubredoxin + NAD+ + H+ <=> 2 Oxidized rubredoxin + NADH (R02000, EC 1.18.1.3). Catalysed by 3-phenylpropionate/trans-cinnamate dioxygenase ferredoxin reductase component: BFV63_18330.

Modules complete in this genome
* beta-Oxidation, acyl-CoA synthesis (M00086)
* beta-Oxidation (M00087)
